blankName (kaist-sbml/BtaSBML2964): Pentose phosphate pathway
Organism: Homo sapiens
30 reactions and 31 genes.

reaction | equation | compartment | EC | gene rule | PMID
MAR04351: D-ribose-5-phosphate aldose-ketose-isomerase | ribose-5-phosphate <-> ribulose-5-phosphate | endoplasmic reticulum | 5.3.1.6 | RPIA | 14690456, 14988808, 15234337, 2843500
MAR04354: D-Ribose 1,5-phosphomutase | ribose-1-phosphate <-> ribose-5-phosphate | cytosol | 5.4.2.2, 5.4.2.7 | PGM1 or PGM2 | 14953458, 3023765, 5769188, 8050998
MAR04052: ATP:D-ribose-5-phosphate diphosphotransferase | ATP + ribose-5-phosphate -> AMP + H+ + PRPP | cytosol | 2.7.6.1 | PRPS2 or PRPS1 or PRPS1L1 | 11101685, 7572345
MAR04350: ATP:D-ribose 5-phosphotransferase | ADP + H+ + ribose-5-phosphate <-> ATP + ribose | cytosol | 2.7.1.15 | BABAM2 or RBKS | 13295274, 17618002
MAR04841 | H+ + NADH + ribose <-> NAD+ + ribitol | cytosol | 1.2.1.5 | ALDH3B1 or ALDH3A1 or ALDH3B2 or ALDH1A3 | 15234337
MAR04352: D-ribose-5-phosphate aldose-ketose-isomerase | ribose-5-phosphate <-> ribulose-5-phosphate | cytosol | 5.3.1.6 | RPIA | 14690456, 14988808, 15234337, 2843500
MAR04477: D-Ribulose-5-phosphate 3-epimerase | D-xylulose-5-phosphate <-> ribulose-5-phosphate | cytosol | 5.1.3.1 | RPE or RPEL1 | 15234337, 234468, 2843500
MAR08992: Ribulose 5-Phosphate 3-Epimerase | 2 ribulose-5-phosphate <-> 2 D-xylulose-5-phosphate | cytosol | 5.1.3.1 | RPE | 4382012, 13575411
MAR04404: D-Fructose 6-phosphate:D-glyceraldehyde-3-phosphate glycolaldehyde transferase | D-xylulose-5-phosphate + erythrose-4-phosphate <-> fructose-6-phosphate + GAP | cytosol | 2.2.1.1 | TKTL1 or TKTL2 or TKT | 234468, 2495942, 2843500, 3089282, 5141430, 7115375, 7154948, 9924800
MAR04565: sedoheptulose-7-phosphate:D-glyceraldehyde-3-phosphate glyceronetransferase | GAP + sedoheptulose-7-phosphate <-> erythrose-4-phosphate + fructose-6-phosphate | cytosol | 2.2.1.2 | TALDO1 | 8549825
MAR04398: 2-deoxy-D-ribose-5-phosphate acetaldehyde-lyase (D-glyceraldehyde-3-phosphate-forming) | 2-deoxy-D-ribose-5-phosphate <-> acetaldehyde + GAP | cytosol | 4.1.2.4 | DERA | 4989681, 9226884
MAR04501: sedoheptulose-7-phosphate:D-glyceraldehyde-3-phosphate glycolaldehyde transferase | D-xylulose-5-phosphate + ribose-5-phosphate <-> GAP + sedoheptulose-7-phosphate | cytosol | 2.2.1.1 | TKTL1 or TKTL2 or TKT | 13385248, 2495942
MAR04567: ATP:Sedoheptulose 7-phosphate 1-phosphotransferase | ADP + H+ + sedoheptulose-1,7-bisphosphate <-> ATP + sedoheptulose-7-phosphate | cytosol | 2.7.1.11 | PFKP or PFKL or PFKM | 4084320, 4272358
MAR04568 | H+ + sedoheptulose-1,7-bisphosphate + UDP <-> sedoheptulose-7-phosphate + UTP | cytosol | 2.7.1.11 | PFKP or PFKL or PFKM | 11945275
MAR09799: ATP:sedoheptulose 7-phosphate | ATP + sedoheptulose <-> ADP + H+ + sedoheptulose-7-phosphate | cytosol | 2.7.1.14 | SHPK | -
MAR09800: ATP:sedoheptulose 1-phosphotransferase | ATP + sedoheptulose <-> ADP + H+ + sedoheptulose-1-phosphate | cytosol | 2.7.1.3 | KHK | -
MAR04710: 2-deoxy-D-ribose 1-phosphate 1,5-phosphomutase | 2-deoxy-D-ribose-1-phosphate <-> 2-deoxy-D-ribose-5-phosphate | cytosol | 5.4.2.7 | PGM2 or ST20 | 3023765
MAR08074: ATP:2-deoxy-D-ribose 5-phosphotransferase | ATP + deoxyribose -> 2-deoxy-D-ribose-5-phosphate + ADP + H+ | cytosol | 2.7.1.15 | BABAM2 or RBKS | -
MAR09992: L-Arabinitol 4-Dehydrogenase | NAD+ + D-Arabitol <-> H+ + L-xylulose + NADH | cytosol | 3.1.1.4 | - | 16435225
MAR11413: Hydrolysis of Glycylphenylalanine | H2O + Glycyl-Phenylalanine <-> glycine + phenylalanine | cytosol | - | - | -
MAR04304: D-glucose-6-phosphate:NADP+ 1-oxidoreductase | glucose-6-phosphate + NADP+ -> glucono-1,5-lactone-6-phosphate + H+ + NADPH | endoplasmic reticulum | 1.1.1.49 | G6PD | 15774558, 16756494, 2753047, 4169027
MAR04623: 6-Phospho-D-glucono-1,5-lactone lactonohydrolase | glucono-1,5-lactone-6-phosphate + H2O -> 6-phospho-D-gluconate + H+ | endoplasmic reticulum | 3.1.1.31 | H6PD or PGLS | 3858849, 3932573, 6852020, 971315
MAR04473: 6-phospho-D-gluconate:NADP+ 2-oxidoreductase (decarboxylating) | 6-phospho-D-gluconate + NADP+ -> CO2 + NADPH + ribulose-5-phosphate | endoplasmic reticulum | 1.1.1.44 | PGD | 12398160, 1504088, 15558954, 16756494, 2753047, 3943305, 6212636, 7194116, 7225115, 7623792
MAR08653: D-glucose-6-phosphate:NAD+ 1-oxidoreductase | glucono-1,5-lactone-6-phosphate + H+ + NADH <-> glucose-6-phosphate + NAD+ | endoplasmic reticulum | 3.1.1.31 | H6PD or PGLS | -
MAR04306: D-glucose-6-phosphate:NADP+ 1-oxidoreductase | glucono-1,5-lactone-6-phosphate + H+ + NADPH <-> glucose-6-phosphate + NADP+ | cytosol | 1.1.1.49 | G6PD | 15774558, 16756494, 2753047, 4169027
MAR08971: Glucose 6-Phosphate Dehydrogenase | 3 glucose-6-phosphate + 3 NADP+ -> 3 glucono-1,5-lactone-6-phosphate + 3 H+ + 3 NADPH | cytosol | - | G6PD | 4382012, 13575411
MAR04625: 6-Phospho-D-glucono-1,5-lactone lactonohydrolase | glucono-1,5-lactone-6-phosphate + H2O -> 6-phospho-D-gluconate + H+ | cytosol | 3.1.1.31 | H6PD or PGLS | 3858849, 3932573, 6852020, 971315
MAR04474: Phosphogluconate dehydrogenase | 6-phospho-D-gluconate + NADP+ -> CO2 + NADPH + ribulose-5-phosphate | cytosol | 1.1.1.44 | PGD | 12398160, 1504088, 15558954, 16756494, 2753047, 3943305, 6212636, 7194116, 7225115, 7623792, 4382012, 13575411
MAR04476: ATP:D-gluconate 6-phosphotransferase | 6-phospho-D-gluconate + ADP + H+ <-> ATP + D-gluconic acid | cytosol | 2.3.1.57 | SAT1 or SAT2 | 10978316
MAR08985: 6-Phosphogluconolactonase | 3 glucono-1,5-lactone-6-phosphate + 3 H2O -> 3 6-phospho-D-gluconate + 3 H+ | cytosol | 3.1.1.31 | PGLS | 4382012, 13575411